# Phosphatidylethanolamine Biosynthesis PE(18:0/22:5(7Z,10Z,13Z,16Z,19Z)) (SMP0015225, PW016097)

Organism: Homo sapiens
Category: Metabolite Pathway / Metabolic

## Summary
Phosphatidylethanolamines (PE) are a class of phospholipids that incorporate a phosphoric acid headgroup into a diacylglycerol backbone. They are the second most abundant phospholipid in eukaryotic cell membranes, and contrary to phosphatidylcholine, it is concentrated with phosphatidylserine in the cell membrane's inner leaflet. In Homo sapiens, there exist two phosphatidylethanolamine biosynthesis pathways. In the visualization, all enzymes that are dark green in colour are membrane-localized. The first pathway synthesizes phosphatidylethanolamine from ethanolamine via the Kennedy pathway. First, the cytosol-localized enzyme choline/ethanolamine kinase catalyzes the conversion of choline into phosphocholine. Second, choline-phosphate cytidylyltransferase, localized to the endoplasmic reticulum membrane, catalyzes the conversion of phosphocholine to CDP-choline. Last, choline/ethanolaminephosphotransferase catalyzes phosphatidylcholine biosynthesis from CDP-choline. It requires either magnesium or manganese ions as cofactors. Phosphatidylethanolamine is also synthesized from phosphatidylserine at the mitochondrial inner membrane by phosphatidylserine decarboxylase. Phosphatidylserine, itself, is synthesized using a base-exchange reaction with phosphatidylcholine. This reaction is catalyzed by phosphatidylserine synthase which is located in the endoplasmic reticulum membrane.

## Reactions and transport
1. PC(18:0/22:5(7Z,10Z,13Z,16Z,19Z)) + L-Serine => Choline + PS(18:0/22:5(7Z,10Z,13Z,16Z,19Z)); enzyme: Phosphatidylserine synthase 1 (PTDSS1); EC 2.7.8.-
2. PS(18:0/22:5(7Z,10Z,13Z,16Z,19Z)) => PE(18:0/22:5(7Z,10Z,13Z,16Z,19Z)) + Carbon dioxide; enzyme: Phosphatidylserine decarboxylase proenzyme (PISD)
3. Ethanolamine + Adenosine triphosphate => Adenosine diphosphate + Hydrogen Ion + O-Phosphoethanolamine; enzyme: Choline kinase alpha (CHKA); EC 2.7.1.82
4. Cytidine triphosphate + O-Phosphoethanolamine => CDP-Ethanolamine + Pyrophosphate; enzyme: Ethanolamine-phosphate cytidylyltransferase (PCYT2); EC 2.7.7.14
5. CDP-Ethanolamine + DG(18:0/22:5(7Z,10Z,13Z,16Z,19Z)/0:0) => Cytidine monophosphate + PE(18:0/22:5(7Z,10Z,13Z,16Z,19Z)); enzyme: Choline/ethanolaminephosphotransferase 1 (CEPT1)

## Linked pathways
Phosphatidylcholine Biosynthesis via PC(18:0/22:5(7Z,10Z,13Z,16Z,19Z))

## Proteins
Phosphatidylserine synthase 1 (PTDSS1, P48651); Phosphatidylserine decarboxylase proenzyme (PISD, Q9UG56); Ethanolamine-phosphate cytidylyltransferase (PCYT2, Q99447); Choline/ethanolaminephosphotransferase 1 (CEPT1, Q9Y6K0); Choline kinase alpha (CHKA, P35790)

## Metabolites
Adenosine diphosphate; Adenosine triphosphate; CDP-Ethanolamine; Carbon dioxide; Choline; Cytidine monophosphate; Cytidine triphosphate; DG(18:0/22:5(7Z,10Z,13Z,16Z,19Z)/0:0); Ethanolamine; Hydrogen Ion; L-Serine; O-Phosphoethanolamine; PC(18:0/22:5(7Z,10Z,13Z,16Z,19Z)); PE(18:0/22:5(7Z,10Z,13Z,16Z,19Z)); PS(18:0/22:5(7Z,10Z,13Z,16Z,19Z)); Pyrophosphate

## References
PMID 22791820, PMID 10893425, PMID 19915674, PMID 1618328, PMID 16554811, PMID 15489334, PMID 9083101, PMID 14702039